One subsystem of SRR9222265.asm1 (Gibbons-Lab/2021_microbiome_course_data), a genome-scale metabolic model of an organism or community that the file does not name: 204 reactions and 82 genes (part 1 of 2).
The model file names no subsystems; reactions are grouped by the subsystem or pathway that their identifiers have in BiGG, VMH, KEGG or MetaCyc, so a group may be only a fragment of its pathway.

- 1,2-Diacyl-sn-glycerol (didodecanoyl, n-C12:0) [periplasm] → 1,2-Diacyl-sn-glycerol (didodecanoyl, n-C12:0) [cytosol]. 1,2 diacylglycerol transport via flipping (periplasm to cytoplasm, n-C12:0), no gene assigned.
- 1,2-Diacyl-sn-glycerol (ditetradecanoyl, n-C14:0) [periplasm] → 1,2-Diacyl-sn-glycerol (ditetradecanoyl, n-C14:0) [cytosol]. 1,2 diacylglycerol transport via flipping (periplasm to cytoplasm, n-C14:0), no gene assigned.
- 1,2-Diacyl-sn-glycerol (ditetradec-7-enoyl, n-C14:1) [periplasm] → 1,2-Diacyl-sn-glycerol (ditetradec-7-enoyl, n-C14:1) [cytosol]. 1,2 diacylglycerol transport via flipping (periplasm to cytoplasm, n-C14:1), no gene assigned.
- 1,2-Diacyl-sn-glycerol (dihexadecanoyl, n-C16:0) [periplasm] → 1,2-Diacyl-sn-glycerol (dihexadecanoyl, n-C16:0) [cytosol]. 1,2 diacylglycerol transport via flipping (periplasm to cytoplasm, n-C16:0), no gene assigned.
- 1,2-Diacyl-sn-glycerol (dihexadec-9-enoyl, n-C16:1) [periplasm] → 1,2-Diacyl-sn-glycerol (dihexadec-9-enoyl, n-C16:1) [cytosol]. 1,2 diacylglycerol transport via flipping (periplasm to cytoplasm, n-C16:1), no gene assigned.
- 1,2-Diacyl-sn-glycerol (dioctadecanoyl, n-C18:0) [periplasm] → 1,2-Diacyl-sn-glycerol (dioctadecanoyl, n-C18:0) [cytosol]. 1,2 diacylglycerol transport via flipping (periplasm to cytoplasm, n-C18:0), no gene assigned.
- 1,2-Diacyl-sn-glycerol (dioctadec-11-enoyl, n-C18:1) [periplasm] → 1,2-Diacyl-sn-glycerol (dioctadec-11-enoyl, n-C18:1) [cytosol]. 1,2 diacylglycerol transport via flipping (periplasm to cytoplasm, n-C18:1), no gene assigned.
- 1,4-alpha-D-glucan [periplasm] + ATP [cytosol] + H2O [cytosol] → 1,4-alpha-D-glucan [cytosol] + ADP [cytosol] + H+ [cytosol] + Phosphate [cytosol]. 1,4-alpha-D-glucan transport via ABC system (periplasm), no gene assigned.
- 2,5-diketo-D-gluconate [periplasm] + H+ [periplasm] → 2,5-diketo-D-gluconate [cytosol] + H+ [cytosol]. 2 5 diketo D gluconate transport via proton symport  reversible  periplasm, no gene assigned.
- 2-tetradec-7-enoyl-sn-glycerol 3-phosphate [periplasm] → 2-tetradec-7-enoyl-sn-glycerol 3-phosphate [cytosol]. 2-Acyl-sn-glycero-3-phosphatidate (n-C14:1) transporter via facilitated diffusion (periplasm), no gene assigned.
- 2-Acyl-sn-glycero-3-phosphoethanolamine (n-C12:0) [periplasm] → 2-Acyl-sn-glycero-3-phosphoethanolamine (n-C12:0) [cytosol]. 2-Acyl-sn-glycero-3-phosphoethanolamine (n-C12:0) transporter via facilitated diffusion (periplasm), no gene assigned.
- 2-Acyl-sn-glycero-3-phosphoethanolamine (n-C14:0) [periplasm] → 2-Acyl-sn-glycero-3-phosphoethanolamine (n-C14:0) [cytosol]. 2-Acyl-sn-glycero-3-phosphoethanolamine (n-C14:0) transporter via facilitated diffusion (periplasm), no gene assigned.
- 2-Acyl-sn-glycero-3-phosphoethanolamine (n-C14:1) [periplasm] → 2-Acyl-sn-glycero-3-phosphoethanolamine (n-C14:1) [cytosol]. 2-Acyl-sn-glycero-3-phosphoethanolamine (n-C14:1) transporter via facilitated diffusion (periplasm), no gene assigned.
- 2-Acyl-sn-glycero-3-phosphoethanolamine (n-C16:1) [periplasm] → 2-Acyl-sn-glycero-3-phosphoethanolamine (n-C16:1) [cytosol]. 2-Acyl-sn-glycero-3-phosphoethanolamine (n-C16:1) transporter via facilitated diffusion (periplasm), no gene assigned.
- 2-Acyl-sn-glycero-3-phosphoethanolamine (n-C18:1) [periplasm] → 2-Acyl-sn-glycero-3-phosphoethanolamine (n-C18:1) [cytosol]. 2-Acyl-sn-glycero-3-phosphoethanolamine (n-C18:1) transporter via facilitated diffusion (periplasm), no gene assigned.
- 2-Acyl-sn-glycero-3-phosphoglycerol (n-C12:0) [periplasm] → 2-Acyl-sn-glycero-3-phosphoglycerol (n-C12:0) [cytosol]. 2-Acyl-sn-glycero-3-phosphoglycerol (n-C12:0) transporter via facilitated diffusion (periplasm), no gene assigned.
- 2-Acyl-sn-glycero-3-phosphoglycerol (n-C14:0) [periplasm] → 2-Acyl-sn-glycero-3-phosphoglycerol (n-C14:0) [cytosol]. 2-Acyl-sn-glycero-3-phosphoglycerol (n-C14:0) transporter via facilitated diffusion (periplasm), no gene assigned.
- 2-Acyl-sn-glycero-3-phosphoglycerol (n-C14:1) [periplasm] → 2-Acyl-sn-glycero-3-phosphoglycerol (n-C14:1) [cytosol]. 2-Acyl-sn-glycero-3-phosphoglycerol (n-C14:1) transporter via facilitated diffusion (periplasm), no gene assigned.
- 2-Acyl-sn-glycero-3-phosphoglycerol (n-C16:0) [periplasm] → 2-Acyl-sn-glycero-3-phosphoglycerol (n-C16:0) [cytosol]. 2-Acyl-sn-glycero-3-phosphoglycerol (n-C16:0) transporter via facilitated diffusion (periplasm), no gene assigned.
- 2-Acyl-sn-glycero-3-phosphoglycerol (n-C16:1) [periplasm] → 2-Acyl-sn-glycero-3-phosphoglycerol (n-C16:1) [cytosol]. 2-Acyl-sn-glycero-3-phosphoglycerol (n-C16:1) transporter via facilitated diffusion (periplasm), no gene assigned.
- 2-Acyl-sn-glycero-3-phosphoglycerol (n-C18:0) [periplasm] → 2-Acyl-sn-glycero-3-phosphoglycerol (n-C18:0) [cytosol]. 2-Acyl-sn-glycero-3-phosphoglycerol (n-C18:0) transporter via facilitated diffusion (periplasm), no gene assigned.
- 2-Acyl-sn-glycero-3-phosphoglycerol (n-C18:1) [periplasm] → 2-Acyl-sn-glycero-3-phosphoglycerol (n-C18:1) [cytosol]. 2-Acyl-sn-glycero-3-phosphoglycerol (n-C18:1) transporter via facilitated diffusion (periplasm), no gene assigned.
- 4-Hydroxybenzoate [cytosol] + H+ [periplasm] → 4-Hydroxybenzoate [periplasm] + H+ [cytosol]. 4-hydroxybenzoate transport out via antiporter, encoded by k141_1_387.
- 4 Oxopentanoate [periplasm] + Sodium [periplasm] → 4 Oxopentanoate [cytosol] + Sodium [cytosol]. 4 Oxopentanoate transport via Na symport, no gene assigned.
- 5-Dehydro-D-gluconate [periplasm] + H+ [periplasm] → 5-Dehydro-D-gluconate [cytosol] + H+ [cytosol]. 5-Dehydro-D-gluconate transport via proton symport, reversible (periplasm), encoded by k141_283_144.
- Adenine [periplasm] + H+ [periplasm] → Adenine [cytosol] + H+ [cytosol]. Adenine transport via proton symport (reversible) (periplasm), encoded by k141_193_81.
- Adenosine [periplasm] + H+ [periplasm] → Adenosine [cytosol] + H+ [cytosol]. Adenosine transport in via proton symport (periplasm), encoded by k141_99_30.
- 2-Aminoethylphosphonate [periplasm] + ATP [cytosol] + H2O [cytosol] → 2-Aminoethylphosphonate [cytosol] + ADP [cytosol] + H+ [cytosol] + Phosphate [cytosol]. AEP transport via ABC system periplasm, encoded by k141_103_55 or k141_282_12.
- Ampicillin [periplasm] → Ampicillin [cytosol]. Ampicilin transport  periplasm, no gene assigned.
- L-Arginine [periplasm] + ATP [cytosol] + H2O [cytosol] → ADP [cytosol] + L-Arginine [cytosol] + H+ [cytosol] + Phosphate [cytosol]. L-arginine transport via ABC system (periplasm) (EC 3.6.3.21), encoded by k141_145_46 or k141_1_44 or k141_282_12.
- L-Aspartate [periplasm] + ATP [cytosol] + H2O [cytosol] → ADP [cytosol] + L-Aspartate [cytosol] + H+ [cytosol] + Phosphate [cytosol]. L-aspartate transport via ABC system (periplasm) (EC 3.6.3.21), encoded by k141_141_48 or k141_1_44.
- L-Aspartate [periplasm] ⇌ L-Aspartate [cytosol]. L-aspartate uptake via facillitated diffusion, encoded by k141_110_132.
- L-Aspartate [periplasm] + Succinate [cytosol] ⇌ L-Aspartate [cytosol] + Succinate [periplasm]. Succinate:aspartate antiporter (periplasm), encoded by k141_262_133.
- Succinate [periplasm] ⇌ Succinate [cytosol]. Succinate transport via diffusion in (periplasm), encoded by k141_110_132.
- Fumarate [periplasm] + Succinate [cytosol] ⇌ Fumarate [cytosol] + Succinate [periplasm]. Succinate:fumarate antiporter (periplasm), encoded by k141_262_133.
- Fumarate [periplasm] ⇌ Fumarate [cytosol]. Fumarate transport via diffusion in (periplasm), encoded by k141_110_132.
- 3 H+ [periplasm] + Succinate [periplasm] → 3 H+ [cytosol] + Succinate [cytosol]. Succintate transport via proton symport (3 H) (periplasm), encoded by k141_262_133.
- L-Malate [periplasm] + Succinate [cytosol] ⇌ L-Malate [cytosol] + Succinate [periplasm]. Succinate:malate antiporter (periplasm), encoded by k141_262_133.
- Succinate [cytosol] + D-tartrate [periplasm] ⇌ Succinate [periplasm] + D-tartrate [cytosol]. Succinate:D-tartrate antiporter (periplasm), encoded by k141_262_133.
- D-tartrate [periplasm] ⇌ D-tartrate [cytosol]. D Tartrate facilitated transport periplasm, encoded by k141_241_89.
- L-Aspartate [periplasm] + 3 H+ [periplasm] → L-Aspartate [cytosol] + 3 H+ [cytosol]. L-asparate transport via proton symport (3 H) (periplasm), encoded by k141_262_133.
- ATP [cytosol] + Calcium [periplasm] + H2O [cytosol] → ADP [cytosol] + Calcium [cytosol] + H+ [cytosol] + Phosphate [cytosol]. Calcium transport via ABC system (periplasm) (EC 3.6.3.8), encoded by k141_274_200.
- Cadmium [cytosol] + H+ [periplasm] + Potassium [periplasm] → Cadmium [periplasm] + H+ [cytosol] + Potassium [cytosol]. Cadmium (Cd+2) transport out via proton antiport (periplasm), encoded by (k141_1_495 and k141_263_23) or (k141_79_91 and k141_79_93) or (k141_1_218 and k141_1_495 and k141_263_23) or (k141_1_218 and k141_79_91 and k141_79_93).
- ATP [cytosol] + Cys Gly [periplasm] + H2O [cytosol] → ADP [cytosol] + Cys Gly [cytosol] + H+ [cytosol] + Phosphate [cytosol]. L-Cysteinylglycine (Cys-Gly) transport via ABC system (periplasm), no gene assigned.
- ATP [cytosol] + Choline [periplasm] + H2O [cytosol] → ADP [cytosol] + Choline [cytosol] + H+ [cytosol] + Phosphate [cytosol]. Choline transport via ABC system (periplasm), encoded by k141_262_7 or k141_283_148 or k141_88_113 or (k141_79_11 and k141_88_113) or (k141_79_11 and k141_98_139) or (k141_88_113 and k141_88_114) or (k141_98_139 and k141_98_140).
- Chloramphenicol [periplasm] → Chloramphenicol [cytosol]. Chloramphenicol transport via diffusion  periplasm to cytosol, no gene assigned.
- CO2 [periplasm] ⇌ CO2 [cytosol]. CO2 transporter via diffusion (periplasm), spontaneous (no gene).
- Co2+ [cytosol] + H+ [periplasm] + Potassium [periplasm] → Co2+ [periplasm] + H+ [cytosol] + Potassium [cytosol]. Cobalt transport out via proton antiporter (periplasm), encoded by (k141_1_495 and k141_263_23) or (k141_79_91 and k141_79_93) or (k141_1_218 and k141_1_495 and k141_263_23) or (k141_1_218 and k141_79_91 and k141_79_93).
- ATP [cytosol] + L-Carnitine [periplasm] + H2O [cytosol] → ADP [cytosol] + L-Carnitine [cytosol] + H+ [cytosol] + Phosphate [cytosol]. L-carnitine transport via ABC system (periplasm), encoded by (k141_79_11 and k141_98_139) or (k141_88_113 and k141_88_114) or (k141_88_113 and k141_98_140) or (k141_98_139 and k141_98_140).
- ATP [cytosol] + Crotonobetaine [periplasm] + H2O [cytosol] → ADP [cytosol] + Crotonobetaine [cytosol] + H+ [cytosol] + Phosphate [cytosol]. Crotonobetaine transport via ABC system (periplasm), encoded by (k141_88_113 and k141_88_114) or (k141_88_113 and k141_98_140).
- Crotonobetaine [periplasm] + H+ [periplasm] ⇌ Crotonobetaine [cytosol] + H+ [cytosol]. Cronobetaine outward transport (H+ antiport), no gene assigned.
- ATP [cytosol] + Copper [periplasm] + H2O [cytosol] → ADP [cytosol] + Copper [cytosol] + H+ [cytosol] + Phosphate [cytosol]. Copper transport via ABC system (periplasm) (EC 3.6.3.4), encoded by k141_1_451 or (k141_110_12 and k141_110_83).
- Carbon monoxide [periplasm] ⇌ Carbon monoxide [cytosol]. Co transport via diffusion (periplasm to cytosol), spontaneous (no gene).
- Deoxyadenosine [periplasm] + H+ [periplasm] → Deoxyadenosine [cytosol] + H+ [cytosol]. Deoxyadenosine transport in via proton symport (periplasm), encoded by k141_99_30.
- D-Alanine [periplasm] + ATP [cytosol] + H2O [cytosol] → ADP [cytosol] + D-Alanine [cytosol] + H+ [cytosol] + Phosphate [cytosol]. D-alanine transport via ABC peptide transporter, encoded by k141_103_55.
- Deoxycytidine [periplasm] + H+ [periplasm] → Deoxycytidine [cytosol] + H+ [cytosol]. Deoxycytidine transport in via proton symport (periplasm), encoded by k141_99_30.
- Deoxyuridine [periplasm] + H+ [periplasm] → Deoxyuridine [cytosol] + H+ [cytosol]. Deoxyuridine transport in via proton symport (periplasm), encoded by k141_99_30.
- 1-deoxy-D-xylulose [periplasm] + H+ [periplasm] → 1-deoxy-D-xylulose [cytosol] + H+ [cytosol]. 1-deoxy-d-xyluose transport, no gene assigned.
- Ethanolamine [periplasm] + H+ [periplasm] → Ethanolamine [cytosol] + H+ [cytosol]. Ethanolamine transport in via proton symport, encoded by k141_1_266.
- ATP [cytosol] + Coenzyme A [cytosol] + H+ [periplasm] + Pentanoate [periplasm] → AMP [cytosol] + H+ [cytosol] + Diphosphate [cytosol] + Pentanoyl-CoA [cytosol]. Fatty-acid--CoA ligase (pentanoate / valerate transport via vectoral Co-A coupling), encoded by k141_103_20 or k141_274_186.
- Formaldehyde [periplasm] ⇌ Formaldehyde [cytosol]. Formaldehyde transport via diffusion (periplasm), spontaneous (no gene).
- ATP [cytosol] + Ferribactin Pputida KT2440 specific [cytosol] + H2O [cytosol] → ADP [cytosol] + Ferribactin Pputida KT2440 specific [periplasm] + H+ [cytosol] + Phosphate [cytosol]. Ferribactin  ABC system  cytoplasm to periplasm, no gene assigned.
- Iron (Fe3+) [periplasm] + GTP [cytosol] + H2O [cytosol] → Iron (Fe3+) [cytosol] + GDP [cytosol] + H+ [cytosol] + Phosphate [cytosol]. Iron (III) transport via ABC system (GTP) (periplasm), encoded by k141_193_41.
- ATP [cytosol] + Enterochelin [cytosol] + H2O [cytosol] → ADP [cytosol] + Enterochelin [periplasm] + H+ [cytosol] + Phosphate [cytosol]. Enterochelin transport2 via ABC system periplasm, encoded by k141_98_322.
- D-Fructuronate [periplasm] + H+ [periplasm] → D-Fructuronate [cytosol] + H+ [cytosol]. D-fructuronate transport via proton symport, reversible (periplasm), encoded by k141_283_144.
- D-Fructose [periplasm] + Phosphoenolpyruvate [cytosol] → D-Fructose 6-phosphate [cytosol] + Pyruvate [cytosol]. Fructose transport via PEP:Pyr PTS (f6p generating) (periplasm), encoded by k141_1_314.
- D-Fructose [periplasm] + Phosphoenolpyruvate [cytosol] → D-Fructose 1-phosphate [cytosol] + Pyruvate [cytosol]. D-fructose transport via PEP:Pyr PTS (periplasm), encoded by k141_1_314.
- L-Fucose [periplasm] + H+ [periplasm] → L-Fucose [cytosol] + H+ [cytosol]. L-fucose transport via proton symport (periplasm), encoded by k141_88_121.
- Fumarate [periplasm] + 3 H+ [periplasm] → Fumarate [cytosol] + 3 H+ [cytosol]. Fumarate transport via proton symport (3 H) (periplasm), encoded by k141_262_133.
- D-Galactose [periplasm] + H+ [periplasm] → D-Galactose [cytosol] + H+ [cytosol]. D-galactose transport in via proton symport (periplasm), encoded by k141_108_7.
- D-Glucosamine 6-phosphate [periplasm] + 2 Phosphate [cytosol] → D-Glucosamine 6-phosphate [cytosol] + 2 Phosphate [periplasm]. D-Glucosamine 6-phosphate transport via phosphate antiport (periplasm), no gene assigned.
- D-Gluconate [periplasm] + H+ [periplasm] → D-Gluconate [cytosol] + H+ [cytosol]. D-gluconate transport via proton symport, reversible (periplasm), encoded by k141_283_144.
- D-Glucuronate [periplasm] + H+ [periplasm] → D-Glucuronate [cytosol] + H+ [cytosol]. D-glucuronate transport via proton symport, reversible (periplasm), encoded by k141_103_173 and k141_103_175.
- ATP [cytosol] + D-Glucose [periplasm] + H2O [cytosol] → ADP [cytosol] + D-Glucose [cytosol] + H+ [cytosol] + Phosphate [cytosol]. D-glucose transport via ABC system (periplasm) (EC 3.6.3.17), encoded by k141_79_12.
- D-Glucose [periplasm] + Phosphoenolpyruvate [cytosol] → D-Glucose 6-phosphate [cytosol] + Pyruvate [cytosol]. D-glucose transport via PEP:Pyr PTS (periplasm), encoded by k141_1_314.
- D-Glucose [periplasm] + H+ [periplasm] → D-Glucose [cytosol] + H+ [cytosol]. D-glucose transport in via proton symport (periplasm), encoded by k141_108_7 or k141_1_513.
- ATP [cytosol] + L-Glutamine [periplasm] + H2O [cytosol] → ADP [cytosol] + L-Glutamine [cytosol] + H+ [cytosol] + Phosphate [cytosol]. L-glutamine transport via ABC system (periplasm) (EC 3.6.3.21), encoded by k141_141_48 or k141_1_44.
- 4-Aminobutanoate [cytosol] + L-Glutamate [periplasm] ⇌ 4-Aminobutanoate [periplasm] + L-Glutamate [cytosol]. 4-aminobutyrate/glutamate antiport (periplasm), encoded by k141_1_442.
- ATP [cytosol] + L-Glutamate [periplasm] + H2O [cytosol] → ADP [cytosol] + L-Glutamate [cytosol] + H+ [cytosol] + Phosphate [cytosol]. L-glutamate transport via ABC system (periplasm) (EC 3.6.3.21), encoded by k141_141_48 or k141_1_44.
- L-Glutamate [periplasm] + H+ [periplasm] → L-Glutamate [cytosol] + H+ [cytosol]. L-glutamate transport via proton symport, reversible (periplasm), encoded by k141_103_173.
- L-Glutamate [periplasm] + Sodium [periplasm] → L-Glutamate [cytosol] + Sodium [cytosol]. Na+/glutamate symport (periplasm), encoded by k141_103_173.
- Glycerol [cytosol] ⇌ Glycerol [periplasm]. Glycerol transport via channel (periplasm), spontaneous (no gene).
- Glycine [periplasm] + Sodium [periplasm] → Glycine [cytosol] + Sodium [cytosol]. Glycine transport in via sodium symport (periplasm), encoded by k141_145_27.
- ATP [cytosol] + Reduced glutathione [cytosol] + H2O [cytosol] → ADP [cytosol] + Reduced glutathione [periplasm] + H+ [cytosol] + Phosphate [cytosol]. Glutathione export via ABC system (cytoplasm to periplasm), encoded by k141_153_1 or k141_1_247 or k141_274_17.
- Guanine [periplasm] + H+ [periplasm] → Guanine [cytosol] + H+ [cytosol]. Guanine transport in via proton symport (periplasm), encoded by k141_193_81.
- Guanine [periplasm] ⇌ Guanine [cytosol]. Guanine transport via diffusion (periplasm), encoded by k141_193_81.
- H2O [periplasm] ⇌ H2O [cytosol]. H2O transport via diffusion (periplasm), spontaneous (no gene).
- Hydrogen [periplasm] ⇌ Hydrogen [cytosol]. Hydrogen transport diffusion (periplasm), encoded by (k141_1_300 and k141_1_302 and k141_99_17) (can also be spontaneous).
- Mercury charged 2 [periplasm] → Mercury charged 2 [cytosol]. Mercury  Hg2  transport via diffusion  periplasm to cytoplasm, no gene assigned.
- ATP [cytosol] + H2O [cytosol] + L-Histidine [periplasm] → ADP [cytosol] + H+ [cytosol] + L-Histidine [cytosol] + Phosphate [cytosol]. L-histidine transport via ABC system (periplasm) (EC 3.6.3.21), encoded by k141_145_46 or k141_1_44 or k141_274_43.
- ATP [cytosol] + H2O [cytosol] + Potassium [periplasm] → ADP [cytosol] + H+ [periplasm] + Potassium [cytosol] + Phosphate [cytosol]. H+/K+ gastric/non-gastric P-ATPase and ABC ATPase (periplasm) (EC 3.6.3.10, 3.6.3.12), encoded by k141_98_15 and k141_98_16 and k141_98_17.
- H+ [periplasm] + L-Idonate [periplasm] → H+ [cytosol] + L-Idonate [cytosol]. L-idonate transport via proton symport, reversible (periplasm) (EC 3.6.3), encoded by k141_283_144.
- ATP [cytosol] + H2O [cytosol] + L-Isoleucine [periplasm] → ADP [cytosol] + H+ [cytosol] + L-Isoleucine [cytosol] + Phosphate [cytosol]. L-isoleucine transport via ABC system (periplasm), encoded by k141_103_55 or k141_1_44 or k141_274_43 or (k141_274_43 and k141_283_148).
- H+ [periplasm] + Indole [periplasm] → H+ [cytosol] + Indole [cytosol]. Indole transport via proton symport, irreversible (periplasm), encoded by k141_103_168 or (k141_103_168 and k141_193_72) or (k141_103_168 and k141_79_40).
- L-alanine-L-glutamate [periplasm] + H+ [periplasm] → L-alanine-L-glutamate [cytosol] + H+ [cytosol]. L-alanyl-L-glutamate transport in via proton symport (periplasm), no gene assigned.
- ATP [cytosol] + H2O [cytosol] + L-Leucine [periplasm] → ADP [cytosol] + H+ [cytosol] + L-Leucine [cytosol] + Phosphate [cytosol]. L-leucine transport via ABC system (periplasm), encoded by k141_103_55 or k141_1_44 or k141_274_43 or (k141_274_43 and k141_283_148).
- H+ [periplasm] + L-Lyxose [periplasm] → H+ [cytosol] + L-Lyxose [cytosol]. L-Lyxose transport via proton symport (periplasm), encoded by k141_283_130.
- ATP [cytosol] + H2O [cytosol] + Maltohexaose [periplasm] → ADP [cytosol] + H+ [cytosol] + Maltohexaose [cytosol] + Phosphate [cytosol]. Maltohexaose transport via ABC system (periplasm), no gene assigned.
- Maltose [periplasm] + Phosphoenolpyruvate [cytosol] → Maltose 6'-phosphate [cytosol] + Pyruvate [cytosol]. Maltose transport via PEP:Pyr PTS (periplasm), encoded by k141_1_314.
- 3 H+ [periplasm] + L-Malate [periplasm] → 3 H+ [cytosol] + L-Malate [cytosol]. Malate transport via proton symport (3 H) (periplasm), encoded by k141_262_133.
- D-Mannose [periplasm] + Phosphoenolpyruvate [cytosol] → D-Mannose 6-phosphate [cytosol] + Pyruvate [cytosol]. D-mannose transport via PEP:Pyr PTS (periplasm), encoded by k141_1_314.
- Methanol [periplasm] ⇌ Methanol [cytosol]. Methanol reversible transport via diffusion (periplasm), spontaneous (no gene).
- H+ [periplasm] + 1-O-methyl-Beta-D-glucuronate [periplasm] → H+ [cytosol] + 1-O-methyl-Beta-D-glucuronate [cytosol]. 1-O-methyl-Beta-D-glucuronate transport via proton symport (periplasm), encoded by k141_88_77.
- ATP [cytosol] + H2O [cytosol] + L-Methionine [periplasm] → ADP [cytosol] + H+ [cytosol] + L-Methionine [cytosol] + Phosphate [cytosol]. L-methionine transport via ABC system (periplasm), encoded by k141_101_17 or k141_1_44 or (k141_1_44 and k141_88_114).
- H+ [periplasm] + Magnesium [periplasm] → H+ [cytosol] + Magnesium [cytosol]. Magnesium transport in via proton symport (periplasm), encoded by k141_283_43.
- M-Xylene [periplasm] ⇌ M-Xylene [cytosol]. Passive diffusion, no gene assigned.
- Nitrogen [periplasm] ⇌ Nitrogen [cytosol]. Nitrogen exchange, diffusion (periplasm), no gene assigned.
- H+ [periplasm] + Ammonium [cytosol] → H+ [cytosol] + Ammonium [periplasm]. Ammonia transport out via proton antiport, encoded by k141_145_266.
- H+ [periplasm] + Potassium [periplasm] + Nickel [cytosol] → H+ [cytosol] + Potassium [cytosol] + Nickel [periplasm]. Nickel transport out via antiport (periplasm), encoded by (k141_1_495 and k141_263_23) or (k141_79_91 and k141_79_93) or (k141_1_218 and k141_1_495 and k141_263_23) or (k141_1_218 and k141_79_91 and k141_79_93).

Subsystem: Transport, Inner Membrane